KBase model GCF_000019785.1: Nitrogen metabolism
Organism: Leptothrix cholodnii SP-6
6 reactions and 15 genes.
The model file names no subsystems; reactions are grouped by the subsystem or pathway that their identifiers have in BiGG, VMH, KEGG or MetaCyc, so a group may be only a fragment of its pathway.

reaction | equation | compartment | EC | gene rule | PMID
rxn01806_c0: nitrous-oxide:NAD+ oxidoreductase | NADH + H+ + 2 NO <=> H2O + NAD + Nitrous oxide | cytosol | 1.7.1.14 | LCHO_RS07325 or LCHO_RS07320 | -
rxn00102_c0: carbonate hydro-lyase (carbon-dioxide-forming) | H+ + H2CO3 <=> H2O + CO2 | cytosol | 4.2.1.1 | LCHO_RS20930 and LCHO_RS02580 | -
rxn06874_c0: reduced ferredoxin:dinitrogen oxidoreductase (ATP-hydrolysing) | 16 H2O + 16 ATP + N2 + 8 Reducedferredoxin <=> 16 ADP + 16 Phosphate + 2 NH3 + 6 H+ + 8 Oxidizedferredoxin + H2 | cytosol | 1.18.6.1 | LCHO_RS07140 or LCHO_RS07145 or LCHO_RS07135 | -
rxn00567_c0: nitric-oxide:ferricytochrome-c oxidoreductase | H2O + Cytochrome c3+ + NO <=> 2 H+ + Nitrite + Cytochrome c2+ | cytosol | 1.7.2.1 | LCHO_RS07195 | -
rxn00568_c0: ammonium-hydroxide:NADP+ oxidoreductase | 3 NADH + 5 H+ + Nitrite => 2 H2O + 3 NAD + NH3 | cytosol | 1.6.6.-, 1.7.1.15, 1.7.1.4 | LCHO_RS09100 or (LCHO_RS13410 and LCHO_RS22120 and LCHO_RS13400 and LCHO_RS00890 and LCHO_RS13405 and LCHO_RS00885) | -
rxn00569_c0: Nitrite reductase (NAD(P)H) | 3 NADPH + 5 H+ + Nitrite => 2 H2O + 3 NADP + NH3 | cytosol | 1.7.1.4 | (LCHO_RS22120 and LCHO_RS13400 and LCHO_RS00890) or LCHO_RS09100 or (LCHO_RS00885 and LCHO_RS13405) | -